Murein Biosynthesis in an organism or community that the file does not name
Subsystem of P1_B3 (Mvgnu/glyclact), a genome-scale metabolic model of an organism or community that the file does not name. It holds 16 reactions and 10 genes.
The model file names no subsystems; reactions are grouped by the subsystem or pathway that their identifiers have in BiGG, VMH, KEGG or MetaCyc, so a group may be only a fragment of its pathway.

reaction | equation | compartment | EC | gene rule | PMID
ACNPLYS: N-Acetylneuraminate pyruvate-lyase | N-Acetyl-D-mannosamine + H2O + Phosphoenolpyruvate <-> N-Acetylneuraminate + Phosphate | cytosol | 2.5.1.56 | - | -
MPTG: Murein polymerizing transglycosylase | 2 Undecaprenyl-diphospho-N-acetylmuramoyl-(N-acetylglucosamine)-L-ala-D-glu-meso-2,6-diaminopimeloyl-D-ala-D-ala [cytosol] -> 2 H+ [cytosol] + Two linked disacharide pentapeptide murein units (uncrosslinked, middle of chain) [periplasm] + 2 Undecaprenyl diphosphate [cytosol] | several | - | BBFJKGGH_02378 or BBFJKGGH_03629 or BBFJKGGH_03633 or BBFJKGGH_04365 or (BBFJKGGH_02378 and BBFJKGGH_03629) or (BBFJKGGH_03629 and BBFJKGGH_04333) | -
MCTP1App: Murein crosslinking transpeptidase 1A:(A2pm->D-ala) (periplasm) | Two linked disacharide pentapeptide murein units (uncrosslinked, middle of chain) -> D-Alanine + Two disacharide linked murein units, pentapeptide crosslinked tetrapeptide (A2pm->D-ala) (middle of chain) | periplasm | - | BBFJKGGH_02378 or BBFJKGGH_03953 | -
MDDCP1pp: Murein D,D-carboxypeptidase (murein5px4p) (periplasm) | H2O + Two disacharide linked murein units, pentapeptide crosslinked tetrapeptide (A2pm->D-ala) (middle of chain) -> D-Alanine + Two disacharide linked murein units, tetrapeptide corsslinked tetrapeptide (A2pm->D-ala) (middle of chain) | periplasm | 3.4.16.4 | BBFJKGGH_05543 | -
MLDCP1App: Murein L,D-carboxypeptidase (murein5px4p) (periplasm) | H2O + Two disacharide linked murein units, pentapeptide crosslinked tetrapeptide (A2pm->D-ala) (middle of chain) -> D-Alanyl-D-alanine + Two disacharide linked murein units, tripeptide crosslinked tetrapeptide (A2pm->D-ala) (middle of chain) | periplasm | 3.4.17.13 | BBFJKGGH_00396 or BBFJKGGH_03781 or BBFJKGGH_05190 | -
MCTP1Bpp: Murein crosslinking transpeptidase 1B:(A2pm->A2pm) (periplasm) | Two linked disacharide pentapeptide murein units (uncrosslinked, middle of chain) -> D-Alanyl-D-alanine + Two disacharide linked murein units, pentapeptide corsslinked tripeptide (A2pm->A2pm) (middle of chain) | periplasm | - | BBFJKGGH_00396 or BBFJKGGH_02378 or BBFJKGGH_03953 | -
MLDCP3App: Murein L,D-carboxypeptidase (murein5px3p) (periplasm) | H2O + Two disacharide linked murein units, pentapeptide corsslinked tripeptide (A2pm->A2pm) (middle of chain) -> D-Alanyl-D-alanine + Two disacharide linked murein units, tripeptide crosslinked tripeptide (A2pm->A2pm) (middle of chain) | periplasm | 3.4.17.13 | BBFJKGGH_00396 or BBFJKGGH_03781 or BBFJKGGH_05190 | -
MDDCP3pp: Murein D,D-carboxypeptidase (murein5p5p) (periplasm) | H2O + Two linked disacharide pentapeptide murein units (uncrosslinked, middle of chain) -> D-Alanine + Two linked disacharide pentapeptide and tetrapeptide murein units (uncrosslinked, middle of chain) | periplasm | 3.4.16.4 | BBFJKGGH_05543 | -
MDDCP4pp: Murein D,D-carboxypeptidase (murein5p4p) (periplasm) | H2O + Two linked disacharide pentapeptide and tetrapeptide murein units (uncrosslinked, middle of chain) -> D-Alanine + Two linked disacharide tetrapeptide murein units (uncrosslinked, middle of chain) | periplasm | 3.4.16.4 | BBFJKGGH_05543 | -
MLDCP1Bpp: Murein L,D-carboxypeptidase (murein4p4p) (periplasm) | H2O + Two linked disacharide tetrapeptide murein units (uncrosslinked, middle of chain) -> D-Alanine + Two linked disacharide tetrapeptide and tripeptide murein units (uncrosslinked, middle of chain) | periplasm | 3.4.17.13 | BBFJKGGH_00396 or BBFJKGGH_03781 or BBFJKGGH_05190 | -
MLDCP2Bpp: Murein L,D-carboxypeptidase (murein4p3p) (periplasm) | H2O + Two linked disacharide tetrapeptide and tripeptide murein units (uncrosslinked, middle of chain) -> D-Alanine + Two linked disacharide tripeptide murein units (uncrosslinked, middle of chain) | periplasm | 3.4.17.13 | BBFJKGGH_00396 or BBFJKGGH_03781 or BBFJKGGH_05190 | -
MLDCP2App: Murein L,D-carboxypeptidase (murein5p5p) (periplasm) | H2O + Two linked disacharide pentapeptide murein units (uncrosslinked, middle of chain) -> D-Alanyl-D-alanine + Two linked disacharide pentapeptide and tripeptide murein units (uncrosslinked, middle of chain) | periplasm | 3.4.17.13 | BBFJKGGH_00396 or BBFJKGGH_03781 or BBFJKGGH_05190 | -
MDDCP5pp: Murein D,D-carboxypeptidase (murein5p3p) (periplasm) | H2O + Two linked disacharide pentapeptide and tripeptide murein units (uncrosslinked, middle of chain) -> D-Alanine + Two linked disacharide tetrapeptide and tripeptide murein units (uncrosslinked, middle of chain) | periplasm | 3.4.16.4 | BBFJKGGH_05543 | -
MPTG2: Murein polymerizing transglycosylase 2 (three linked units) | Two linked disacharide pentapeptide murein units (uncrosslinked, middle of chain) [periplasm] + Undecaprenyl-diphospho-N-acetylmuramoyl-(N-acetylglucosamine)-L-ala-D-glu-meso-2,6-diaminopimeloyl-D-ala-D-ala [cytosol] -> H+ [cytosol] + Three linked disacharide pentapeptide murein units (uncrosslinked, middle of chain) [periplasm] + Undecaprenyl diphosphate [cytosol] | several | - | BBFJKGGH_02378 or BBFJKGGH_03629 or (BBFJKGGH_02378 and BBFJKGGH_03629) or (BBFJKGGH_03629 and BBFJKGGH_04333) | -
MCTP2App: Murein crosslinking transpeptidase 1A:(A2pm->D-ala) (periplasm) | Three linked disacharide pentapeptide murein units (uncrosslinked, middle of chain) -> 2 D-Alanine + Three disacharide linked murein units (pentapeptide crosslinked tetrapeptide (A2pm->D-ala) tetrapeptide corsslinked tetrapeptide (A2pm->D-ala)) (middle of chain) | periplasm | - | BBFJKGGH_02378 or BBFJKGGH_03953 | -
MDDCP2pp: Murein D,D-carboxypeptidase (murein5px4px4p) (periplasm) | H2O + Three disacharide linked murein units (pentapeptide crosslinked tetrapeptide (A2pm->D-ala) tetrapeptide corsslinked tetrapeptide (A2pm->D-ala)) (middle of chain) -> D-Alanine + Three disacharide linked murein units (tetrapeptide crosslinked tetrapeptide (A2pm->D-ala) & tetrapeptide corsslinked tetrapeptide (A2pm->D-ala)) (middle of chain) | periplasm | 3.4.16.4 | BBFJKGGH_05543 | -

Genes: BBFJKGGH_02378, BBFJKGGH_03953, BBFJKGGH_00396, BBFJKGGH_05543, BBFJKGGH_03781, BBFJKGGH_05190, BBFJKGGH_03629, BBFJKGGH_03633, BBFJKGGH_04365, BBFJKGGH_04333